Cardiolipin Biosynthesis CL(a-15:0/18:2(9Z,11Z)/i-19:0/21:0) (SMP0242035)

Organism: Homo sapiens
Category: Metabolite Pathway / Metabolic

Description
Cardiolipin (CL) is an important component of the inner mitochondrial membrane where it constitutes about 20% of the total lipid composition. It is essential for the optimal function of numerous enzymes that are involved in mitochondrial energy metabolism (Wikipedia). Cardiolipin biosynthesis occurs mainly in the mitochondria, but there also exists an alternative synthesis route for CDP-diacylglycerol that takes place in the endoplasmic reticulum. This second route may supplement this pathway. All membrane-localized enzymes are coloured dark green in the image. First, dihydroxyacetone phosphate (or glycerone phosphate) from glycolysis is used by the cytosolic enzyme glycerol-3-phosphate dehydrogenase [NAD(+)] to synthesize sn-glycerol 3-phosphate. Second, the mitochondrial outer membrane enzyme glycerol-3-phosphate acyltransferase esterifies an acyl-group to the sn-1 position of sn-glycerol 3-phosphate to form 1-acyl-sn-glycerol 3-phosphate (lysophosphatidic acid or LPA). Third, the enzyme 1-acyl-sn-glycerol-3-phosphate acyltransferase converts LPA into phosphatidic acid (PA or 1,2-diacyl-sn-glycerol 3-phosphate) by esterifying an acyl-group to the sn-2 position of the glycerol backbone. PA is then transferred to the inner mitochondrial membrane to continue cardiolipin synthesis. Fourth, magnesium-dependent phosphatidate cytidylyltransferase catalyzes the conversion of PA into CDP-diacylglycerol. Fifth, CDP-diacylglycerol--glycerol-3-phosphate 3-phosphatidyltransferase synthesizes phosphatidylglycerophosphate (PGP). Sixth, phosphatidylglycerophosphatase and protein-tyrosine phosphatase dephosphorylates PGP to form phosphatidylglycerol (PG). Last, cardiolipin synthase catalyzes the synthesis of cardiolipin by transferring a phosphatidyl group from a second CDP-diacylglycerol to PG. It requires a divalent metal cation cofactor.

Reactions among these elements
1. Dihydroxyacetone phosphate + NADH => Glycerol 3-phosphate + NAD; catalysed by Glycerol-3-phosphate dehydrogenase [NAD(+)], cytoplasmic (GPD1)

Proteins
Glycerol-3-phosphate dehydrogenase [NAD(+)], cytoplasmic (GPD1, P21695); 1-Acyl-sn-glycerol-3-phosphate acyltransferase epsilon (AGPAT5, Q9NUQ2); Phosphatidate cytidylyltransferase 2 (CDS2, O95674); CDP-diacylglycerol--glycerol-3-phosphate 3-phosphatidyltransferase, mitochondrial (PGS1, Q32NB8); Phosphatidylglycerophosphatase and protein-tyrosine phosphatase 1 (PTPMT1, Q8WUK0); Cardiolipin synthase (CRLS1, Q9UJA2); Glycerol-3-phosphate acyltransferase

Genes in the diagram
GPAM

Metabolites
(9Z,11Z)-Octadecadienoyl-CoA; Anteisopentadecanoyl-CoA; CDP-DG(a-15:0/18:2(9Z,11Z)); Coenzyme A; Cytidine monophosphate; Cytidine triphosphate; Dihydroxyacetone phosphate; Glycerol 3-phosphate; Hydrogen Ion; NAD; NADH; PG(16:0/16:0); Phosphate; Pyrophosphate; Water

References
PMID 16678169, PMID 21173190, PMID 22409430, PMID 16460752, PMID 24549054, PMID 7772607, PMID 14702039, PMID 17974005